Organism: Trabulsiella guamensis ATCC 49490
Category: Metabolite Pathway / Metabolic
Propagated by homology from SMP0000914

Description:
The synthesis of amino sugars and nucleotide sugars starts with the phosphorylation of N-Acetylmuramic acid (MurNac) through its transport from the periplasmic space to the cytoplasm. Once in the cytoplasm, MurNac and water undergo a reversible reaction catalyzed by N-acetylmuramic acid 6-phosphate etherase, producing a D-lactic acid and N-Acetyl-D-Glucosamine 6-phosphate. This latter compound can also be introduced into the cytoplasm through a phosphorylating PTS permase in the inner membrane that allows for the transport of N-Acetyl-D-glucosamine from the periplasmic space. N-Acetyl-D-Glucosamine 6-phosphate can also be obtained from chitin dependent reactions. Chitin is hydrated through a bifunctional chitinase to produce chitobiose. This in turn gets hydrated by a beta-hexosaminidase to produce N-acetyl-D-glucosamine. The latter undergoes an atp dependent phosphorylation leading to the production of N-Acetyl-D-Glucosamine 6-phosphate. N-Acetyl-D-Glucosamine 6-phosphate is then be deacetylated in order to produce Glucosamine 6-phosphate through a N-acetylglucosamine-6-phosphate deacetylase. This compound can either be isomerized or deaminated into Beta-D-fructofuranose 6-phosphate through a glucosamine-fructose-6-phosphate aminotransferase and a glucosamine-6-phosphate deaminase respectively. Glucosamine 6-phosphate undergoes a reversible reaction to glucosamine 1 phosphate through a phosphoglucosamine mutase. This compound is then acetylated through a bifunctional protein glmU to produce a N-Acetyl glucosamine 1-phosphate. N-Acetyl glucosamine 1-phosphate enters the nucleotide sugar synthesis by reacting with UTP and hydrogen ion through a bifunctional protein glmU releasing pyrophosphate and a Uridine diphosphate-N-acetylglucosamine.This compound can either be isomerized into a UDP-N-acetyl-D-mannosamine or undergo a reaction with phosphoenolpyruvic acid through UDP-N-acetylglucosamine 1-carboxyvinyltransferase releasing a phosphate and a UDP-N-Acetyl-alpha-D-glucosamine-enolpyruvate. UDP-N-acetyl-D-mannosamine undergoes a NAD dependent dehydrogenation through a UDP-N-acetyl-D-mannosamine dehydrogenase, releasing NADH, a hydrogen ion and a UDP-N-Acetyl-alpha-D-mannosaminuronate, This compound is then used in the production of enterobacterial common antigens. UDP-N-Acetyl-alpha-D-glucosamine-enolpyruvate is reduced through a NADPH dependent UDP-N-acetylenolpyruvoylglucosamine reductase, releasing a NADP and a UDP-N-acetyl-alpha-D-muramate. This compound is involved in the D-glutamine and D-glutamate metabolism.

Pathway: Amino Sugar and Nucleotide Sugar Metabolism III (SMP0439343)